Cofactor and Prosthetic Group Metabolism in an organism or community that the file does not name
Subsystem of SRR9219915.asm1 (Gibbons-Lab/2021_microbiome_course_data), a genome-scale metabolic model of an organism or community that the file does not name. It holds 17 reactions and 16 genes.
The model file names no subsystems; reactions are grouped by the subsystem or pathway that their identifiers have in BiGG, VMH, KEGG or MetaCyc, so a group may be only a fragment of its pathway.

reaction | equation | compartment | EC | gene rule | PMID
CDPMEK_1: 4-(cytidine 5'-diphospho)-2-C-methyl-D-erythritol kinase | 4-(cytidine 5'-diphospho)-2-C-methyl-D-erythritol + ATP -> 2-phospho-4-(cytidine 5'-diphospho)-2-C-methyl-D-erythritol + ADP + H+ | cytosol | - | k141_24_6 | -
DPCOAK_1: Dephospho-CoA kinase | ATP + Dephospho-CoA -> ADP + CoA + H+ | cytosol | - | k141_27_333 | -
GTPCII_1: GTP cyclohydrolase II | GTP + 3 H2O -> 2 5 Diamino 6 hydroxy 4 5 phosphoribosylamino pyrimidine + Formate + 2 H+ + Diphosphate | cytosol | - | - | -
GTPDPK_1: ATP:GTP 3'-diphosphotransferase | ATP + GTP -> AMP + Guanosine 3'-diphosphate 5'-triphosphate + H+ | cytosol | 2.7.6.5 | k141_9_35 or k141_9_65 | -
HMPK1_1: Hydroxymethylpyrimidine kinase (ATP) | 4-Amino-5-hydroxymethyl-2-methylpyrimidine + ATP -> 4-Amino-2-methyl-5-phosphomethylpyrimidine + ADP + H+ | cytosol | - | k141_9_185 | -
LIPATPT_2: Lipoate-ATP adenylate transferase | ATP + H+ + Lipoate -> Lipoyl-AMP + Diphosphate | cytosol | - | k141_28_13 | -
NADK_1: NAD kinase | ATP + NAD+ -> ADP + NADP+ + H+ | cytosol | - | k141_27_70 | -
PPNCL2_1: Phosphopantothenate-cysteine ligase | D-4'-Phosphopantothenate + CTP + L-Cysteine -> N-((R)-4-Phosphopantothenoyl)-L-cysteine + CMP + Diphosphate + H+ | cytosol | - | k141_27_558 | -
PYDXK_1: Pyridoxal kinase | ATP + Pyridoxal -> ADP + Pyridoxal 5'-phosphate + H+ | cytosol | - | k141_9_185 | -
RBFK_1: Riboflavin kinase | ATP + Riboflavin C17H20N4O6 -> ADP + FMN C17H19N4O9P + H+ | cytosol | - | k141_17_379 | -
FMNAT_1: FMN adenylyltransferase | ATP + FMN C17H19N4O9P + H+ -> FAD + Diphosphate | cytosol | - | k141_17_379 | -
SMIA1: Staphyloferrin A Mediated Iron Acquisition | Fe2+ + Staphyloferrin A <-> Iron bound extracellular staphyloferrin A | extracellular space | - | k141_27_337 | -
SMIB1: Staphyloferrin B Mediated Iron Acquisition | Fe2+ + Staphyloferrin B <-> Iron bound extracellular staphyloferrin B | extracellular space | - | k141_27_337 | -
THIORDXi: Hydrogen peroxide reductase (thioredoxin) | Hydrogen peroxide + Reduced thioredoxin -> 2 H2O + Oxidized thioredoxin | cytosol | 1.11.1.15, 1.11.1.16 | k141_20_1 or k141_27_81 or k141_28_4 or (k141_20_1 and k141_20_2) or (k141_20_1 and k141_28_4) | -
GCCa_1: Glycine-cleavage complex | GcvH N6-(lipoyl)lysine + Glycine + H+ -> CO2 + S-Aminomethyldihydrolipoylprotein (gcvH) | cytosol | - | k141_28_8 | -
GCCb_1: Glycine cleavage complex | S-Aminomethyldihydrolipoylprotein (gcvH) + 5,6,7,8-Tetrahydrofolate -> Dihydrolipolprotein (gcvH) + 5,10-Methylenetetrahydrofolate + Ammonium | cytosol | - | k141_28_8 | -
GCCc_1: Glycine-cleavage complex | Dihydrolipolprotein (gcvH) + NAD+ <-> GcvH N6-(lipoyl)lysine + H+ + NADH | cytosol | - | k141_27_37 and k141_28_8 | -